Beta oxidation of di-unsaturated fatty acids (n-6) (mitochondrial) in Homo sapiens
Subsystem of backUp (SysBioChalmers/LiverCellMetabolismSimulation), a genome-scale metabolic model of Homo sapiens. It holds 19 reactions and 15 genes.

1. HMR_3275, EC 1.3.8.7, 1.3.8.8, 1.3.8.9, 1.3.99.-
   FAD + linoleoyl-CoA -> FADH2 + trans,cis,cis-2,9,12-octadecatrienoyl-CoA  (mitochondrion)
   Genes: ACADVL or ACADL or ACADM or ACAD9

2. HMR_3277, EC 4.2.1.17
   H2O + trans,cis,cis-2,9,12-octadecatrienoyl-CoA -> (3S)-3-hydroxylinoleoyl-CoA  (mitochondrion)
   Genes: HADHA or ECHS1

3. HMR_3278, EC 1.1.1.35, 1.1.1.211
   (3S)-3-hydroxylinoleoyl-CoA + NAD+ -> 3-oxolinoleoyl-CoA + H+ + NADH  (mitochondrion)
   Genes: HSD17B10 or HADHA or HADH

4. HMR_3279, EC 2.3.1.16, 1.1.1.211
   3-oxolinoleoyl-CoA + CoA -> acetyl-CoA + cis,cis-palmito-7,10-dienoyl-CoA  (mitochondrion)
   Genes: HADHA or HADHB or ACAA2

5. HMR_3280, EC 1.3.8.7, 1.3.8.8, 1.3.8.9, 1.3.99.-
   cis,cis-palmito-7,10-dienoyl-CoA + FAD -> FADH2 + trans,cis,cis-2,7,10-hexadecatrienoyl-CoA  (mitochondrion)
   Genes: ACADVL or ACADL or ACADM or ACAD9

6. HMR_3281, EC 4.2.1.17
   H2O + trans,cis,cis-2,7,10-hexadecatrienoyl-CoA -> (3S)-3-hydroxy-cis,cis-palmito-7,10-dienoyl-CoA  (mitochondrion)
   Genes: HADHA or ECHS1

7. HMR_3282, EC 1.1.1.35, 1.1.1.211
   (3S)-3-hydroxy-cis,cis-palmito-7,10-dienoyl-CoA + NAD+ -> 3-oxo-cis,cis-7,10-hexadecadienoyl-CoA + H+ + NADH  (mitochondrion)
   Genes: HSD17B10 or HADHA or HADH

8. HMR_3283, EC 2.3.1.16, 1.1.1.211
   3-oxo-cis,cis-7,10-hexadecadienoyl-CoA + CoA -> acetyl-CoA + cis,cis-myristo-5,8-dienoyl-CoA  (mitochondrion)
   Genes: HADHA or HADHB or ACAA2

9. HMR_3284, EC 1.3.8.7, 1.3.8.8, 1.3.8.9, 1.3.99.-
   cis,cis-myristo-5,8-dienoyl-CoA + FAD -> FADH2 + trans-2-cis,cis-5,8-tetradecatrienoyl-CoA  (mitochondrion)
   Genes: ACADVL or ACADL or ACADM or ACAD9

10. HMR_3285, EC 4.2.1.17
   H2O + trans-2-cis,cis-5,8-tetradecatrienoyl-CoA -> 3(S)-hydroxy-(5Z,8Z)-tetradecadienoyl-CoA  (mitochondrion)
   Genes: HADHA or ECHS1

11. HMR_3286, EC 1.1.1.35, 1.1.1.211
   3(S)-hydroxy-(5Z,8Z)-tetradecadienoyl-CoA + NAD+ -> 3-oxo-cis,cis-5,8-tetradecadienoyl-CoA + H+ + NADH  (mitochondrion)
   Genes: HSD17B10 or HADHA or HADH

12. HMR_3287, EC 2.3.1.16, 1.1.1.211
   3-oxo-cis,cis-5,8-tetradecadienoyl-CoA + CoA -> acetyl-CoA + cis,cis-3,6-dodecadienoyl-CoA  (mitochondrion)
   Genes: HADHA or HADHB or ACAA2

13. HMR_3288, EC 5.3.3.8, 5.3.3.-
   cis,cis-3,6-dodecadienoyl-CoA + FAD -> FADH2 + trans,cis-lauro-2,6-dienoyl-CoA  (mitochondrion)
   Genes: ECH1 or ECI1 or ECI2

14. HMR_3290, EC 4.2.1.17
   H2O + trans,cis-lauro-2,6-dienoyl-CoA -> (3S)-3-hydroxydodec-cis-6-enoyl-CoA  (mitochondrion)
   Genes: HADHA or ECHS1

15. HMR_3292, EC 1.1.1.35, 1.1.1.211
   (3S)-3-hydroxydodec-cis-6-enoyl-CoA + NAD+ -> 3-oxolaur-6-cis-enoyl-CoA + H+ + NADH  (mitochondrion)
   Genes: HSD17B10 or HADHA or HADH

16. HMR_3293, EC 2.3.1.16, 1.1.1.211
   3-oxolaur-6-cis-enoyl-CoA + CoA -> 4-cis-decenoyl-CoA + acetyl-CoA  (mitochondrion)
   Genes: HADHA or HADHB or ACAA2

17. HMR_3294, EC 1.3.8.7, 1.3.8.8, 1.3.8.9, 1.3.99.-
   4-cis-decenoyl-CoA + FAD -> 2-trans-4-cis-decadienoyl-CoA + FADH2  (mitochondrion)
   Genes: ACADVL or ACADL or ACADM or ACAD9

18. 2, 4-Dienoyl Coenzyme A Reductase (NADPH), EC 1.3.1.34
   2-trans-4-cis-decadienoyl-CoA + NAD+ -> H+ + NADH + trans-3-decenoyl-CoA  (mitochondrion)
   Genes: DECR1 or DECR2

19. HMR_3298, EC 5.3.3.8
   (2E)-decenoyl-CoA <-> trans-3-decenoyl-CoA  (mitochondrion)
   Genes: ECI1 or ECI2

Genes: ACADVL, ACADL, ACADM, ACAD9, HADHA, ECHS1, HSD17B10, HADH, HADHB, ACAA2, ECH1, ECI1, ECI2, DECR1, DECR2